Caprolactam degradation - Methylobacterium sp. DM1
KEGG pathway metd00930
Organism: Methylobacterium sp. DM1 (Prokaryotes > Bacteria > Alphaproteobacteria > Methylobacterium)
Derived from the reference map by orthology, which does not show that the pathway is active here.
Only part of this genome's gene assignments is listed here.
Class: Metabolism > Xenobiotics biodegradation and metabolism

Reactions:
  epsilon-Caprolactone => 6-Hydroxyhexanoic acid. epsilon-Caprolactone + H2O <=> 6-Hydroxyhexanoic acid (R03751, EC 3.1.1.17, 3.1.1.83). Catalysed by gluconolactonase: C0214_02520; epsilon-lactone hydrolase: C0214_05695, C0214_22910.
  5-Carboxy-2-pentenoyl-CoA => (3S)-3-Hydroxyadipyl-CoA. 5-Carboxy-2-pentenoyl-CoA + H2O <=> (3S)-3-Hydroxyadipyl-CoA (R06942, EC 4.2.1.17). Catalysed by 3-hydroxyacyl-CoA dehydrogenase / enoyl-CoA hydratase / 3-hydroxybutyryl-CoA epimerase: C0214_17935.
  (3S)-3-Hydroxyadipyl-CoA => 3-Oxoadipyl-CoA. (3S)-3-Hydroxyadipyl-CoA + NAD+ <=> 3-Oxoadipyl-CoA + NADH + H+ (R06941, EC 1.1.1.35). Catalysed by 3-hydroxyacyl-CoA dehydrogenase / enoyl-CoA hydratase / 3-hydroxybutyryl-CoA epimerase: C0214_17935.
  Cyclohexyl isocyanide => N-Cyclohexylformamide. N-Cyclohexylformamide <=> Cyclohexyl isocyanide + H2O (R05771, EC 4.2.1.103). Catalysed by cyclohexyl-isocyanide hydratase: C0214_18295, C0214_24205.
